1316412.3 (emmamglass/PATHGENN): Ubiquinone and other terpenoid-quinone biosynthesis
Organism: Streptococcus sp. HSISS3
10 reactions and 8 genes.
The model file names no subsystems; reactions are grouped by the subsystem or pathway that their identifiers have in BiGG, VMH, KEGG or MetaCyc, so a group may be only a fragment of its pathway.
The model names genes by KEGG entries, such as mdv:C5Q96_00430. These are probably homologs, not this organism's own genes.

- L-Tyrosine + 2-Oxoglutarate <-> p-hydroxyphenylpyruvate + L-Glutamate in the cytosol. Tyrosine Transaminase (EC 2.6.1.1, 2.6.1.5, 2.6.1.57), encoded by mdv:C5Q96_00430 or tba:TERMP_01282.
- 4-Hydroxybenzoyl-CoA + H2O -> 4-Hydroxybenzoate + CoA + H+ in the cytosol. 4-Hydroxybenzoyl-CoA hydrolase (EC 3.1.2.23), encoded by emo:DM558_14475.
- Pyruvate + 4-Hydroxybenzoate -> Chorismate in the cytosol. chorismate pyruvate-lyase (4-hydroxybenzoate-forming) (EC 4.1.3.40), no gene assigned.
- S-Adenosyl-L-methionine + 2-Methyl-6-phytylquinol -> S-Adenosyl-homocysteine + 2,3-Dimethyl-5-phytylquinol + H+ in the cytosol. R07501 (EC 2.1.1.-, 2.1.1.295), encoded by ral:Rumal_0207.
- 2-Polyprenyl-6-methoxy-1,4-benzoquinone + S-Adenosyl-L-methionine <-> 2-Polyprenyl-3-methyl-6-methoxy-1,4-benzoquinone + S-Adenosyl-homocysteine + H+ in the cytosol. R08774 (EC 2.1.1.201), encoded by chy:CHY_1809 or mara:D0851_03065 or nth:Nther_0743.
- 2dmmq7 + S-Adenosyl-L-methionine <-> mql7 + S-Adenosyl-homocysteine + H+ in the cytosol. S-Adenosyl-L-Methione:Demethylmenaquinone Methyltransferase (EC 2.1.1.163), encoded by chy:CHY_1809 or mara:D0851_03065 or nth:Nther_0743.
- Demethylmenaquinol + S-Adenosyl-L-methionine <-> Menaquinol + S-Adenosyl-homocysteine + H+ in the cytosol. S-adenosyl-L-methione:demethylmenaquinol methyltransferase (EC 2.1.1.163), encoded by chy:CHY_1809 or mara:D0851_03065 or nth:Nther_0743.
- NADH + H+ + mql7 <-> NAD + Menaquinol in the cytosol. Nadh:Menaquinone Oxidoreductase (EC 1.6.5.2), encoded by stj:SALIVA_1875.
- 2-Octaprenyl-6-methoxy-1,4-benzoquinone + S-Adenosyl-L-methionine -> 2-Octaprenyl-3-methyl-6-methoxy-1,4-benzoquinone + S-Adenosyl-homocysteine + H+ in the cytosol. rxn03397_c (EC 2.1.1.201), encoded by chy:CHY_1809 or mara:D0851_03065 or nth:Nther_0743.
- Demethylphylloquinone + S-Adenosyl-L-methionine -> Vitamin K1 + S-Adenosyl-homocysteine + H+ in the cytosol. rxn04674 (EC 2.1.1.163), encoded by chy:CHY_1809 or mara:D0851_03065 or nth:Nther_0743.